One subsystem of output (mishakula-group/BioEMMA_article), a genome-scale metabolic model of an organism or community that the file does not name: 89 reactions and 18 genes.

reaction | equation | compartment | EC | gene rule | PMID
L-Leucine:2-oxoglutarate aminotransferase | 2-Oxoglutarate + L-Leucine <-> L-Glutamate + 4MOP | cytosol | 2.6.1.6, 2.6.1.42 | BJKHBEAE_00475 or BJKHBEAE_01739 or BJKHBEAE_03046 | -
L-Valine:2-oxoglutarate aminotransferase | 2-Oxoglutarate + L-Valine <-> L-Glutamate + 3-Methyl-2-oxobutanoate | cytosol | 2.6.1.6, 2.6.1.42 | BJKHBEAE_00475 or BJKHBEAE_01739 or BJKHBEAE_03046 | -
L-Isoleucine:2-oxoglutarate aminotransferase | 2-Oxoglutarate + L-Isoleucine <-> L-Glutamate + 3MOP | cytosol | 2.6.1.6, 2.6.1.42 | BJKHBEAE_00475 or BJKHBEAE_01739 or BJKHBEAE_03046 | -
(S)-3-methyl-2-oxopentanoate:NAD+ 2-oxidoreductase (CoA-methylbutanoylating) | NAD + CoA + 3MOP -> CO2 + NADH + 2-Methylbutyryl-CoA | cytosol | 1.2.1.25 | BJKHBEAE_03640 | -
3-methyl-2-oxobutanoate:NAD+ oxidoreductase (CoA-mehtylpropanoylating) | NAD + CoA + 3-Methyl-2-oxobutanoate -> CO2 + NADH + Isobutyryl-CoA | cytosol | 1.2.1.25 | BJKHBEAE_03640 | -
4-methyl-2-oxopentanoate:NAD+ oxidoreductase (CoA-mehtylpropanoylating) | NAD + CoA + 4MOP -> CO2 + NADH + Isovaleryl-CoA | cytosol | 1.2.1.25 | BJKHBEAE_03640 | -
Dodecanoyl-[acyl-carrier protein]:malonyl-CoA C-acyltransferase(decarboxylating, oxoacyl- and enoyl-reducing) | H+ + NADH + (2E)-Dodecenoyl-[acp] -> NAD + Dodecanoyl-ACP | cytosol | 1.3.1.9 | BJKHBEAE_00184 or BJKHBEAE_00287 or BJKHBEAE_00933 or BJKHBEAE_01531 or BJKHBEAE_02911 | -
dodecanoyl-[acyl-carrier-protein]:malonyl-[acyl-carrier-protein] C-acyltransferase (decarboxylating) | H+ + Dodecanoyl-ACP + Malonyl-acyl-carrierprotein- -> CO2 + 3-oxotetradecanoyl-acp + ACP | cytosol | 2.3.1.179, 2.3.1.41 | BJKHBEAE_00184 or BJKHBEAE_00287 or BJKHBEAE_00933 or BJKHBEAE_00981 or BJKHBEAE_01364 or BJKHBEAE_01368 or BJKHBEAE_01531 | -
(3R)-3-Hydroxytetradecanoyl-[acyl-carrier-protein]:NADP+ oxidoreductase | NADP + HMA <-> H+ + NADPH + 3-oxotetradecanoyl-acp | cytosol | 1.1.1.100 | BJKHBEAE_00184 or BJKHBEAE_00287 or BJKHBEAE_00933 or BJKHBEAE_01366 or BJKHBEAE_01531 | -
Dodecanoyl-[acyl-carrier-protein] hydrolase | H2O + Dodecanoyl-ACP -> H+ + ACP + ddca | cytosol | 3.1.2.14 | BJKHBEAE_02549 or BJKHBEAE_02559 or BJKHBEAE_03895 | -
(3R)-3-Hydroxybutanoyl-[acyl-carrier-protein] hydro-lyase | (R)-3-Hydroxybutanoyl-[acyl-carrier protein] -> H2O + But-2-enoyl-[acyl-carrier protein] | cytosol | 4.2.1.59 | BJKHBEAE_00449 or BJKHBEAE_01671 | -
Butyryl-[acyl-carrier protein]:malonyl-CoA C-acyltransferase(decarboxylating, oxoacyl- and enoyl-reducing) | H+ + NADH + But-2-enoyl-[acyl-carrier protein] -> NAD + Butyryl-ACP | cytosol | 1.3.1.9 | BJKHBEAE_00184 or BJKHBEAE_00287 or BJKHBEAE_00933 or BJKHBEAE_01531 or BJKHBEAE_02911 | -
butyryl-[acyl-carrier protein]:malonyl-[acyl-carrier-protein] C-acyltransferase (decarboxylating) | H+ + Butyryl-ACP + Malonyl-acyl-carrierprotein- -> CO2 + 3-Oxohexanoyl-[acp] + ACP | cytosol | 2.3.1.179, 2.3.1.41 | BJKHBEAE_00184 or BJKHBEAE_00287 or BJKHBEAE_00933 or BJKHBEAE_00981 or BJKHBEAE_01364 or BJKHBEAE_01368 or BJKHBEAE_01531 | -
(3R)-3-Hydroxyhexanoyl-[acyl-carrier-protein]:NADP+ oxidoreductase | NADP + D-3-Hydroxyhexanoyl-[acp] <-> H+ + NADPH + 3-Oxohexanoyl-[acp] | cytosol | 1.1.1.100 | BJKHBEAE_00184 or BJKHBEAE_00287 or BJKHBEAE_00933 or BJKHBEAE_01366 or BJKHBEAE_01531 | -
Butyryl-[acyl-carrier protein]:malonyl-CoA C-acyltransferase(decarboxylating, oxoacyl- and enoyl-reducing and thioester-hydrolysing) | H+ + NADPH + But-2-enoyl-[acyl-carrier protein] -> NADP + Butyryl-ACP | cytosol | 1.3.1.10, 1.3.1.104, 1.3.1.39 | BJKHBEAE_02911 | -
3-hydroxyacyl-[acyl-carrier-protein] dehydratase (n-C4:0) | (R)-3-Hydroxyacyl-[acyl-carrier protein] <-> H2O + But-2-enoyl-[acyl-carrier protein] | cytosol | 4.2.1.59 | BJKHBEAE_00449 or BJKHBEAE_01671 | -
(3R)-3-Hydroxybutanoyl-[acyl-carrier-protein] hydro-lyase | D-3-Hydroxyhexanoyl-[acp] <-> H2O + (2E)-Hexenoyl-[acp] | cytosol | 4.2.1.59 | BJKHBEAE_00184 or BJKHBEAE_00287 or BJKHBEAE_00449 or BJKHBEAE_00933 or BJKHBEAE_01531 or BJKHBEAE_01671 | -
Hexanoyl-[acyl-carrier protein]:malonyl-CoA C-acyltransferase(decarboxylating, oxoacyl- and enoyl-reducing) | H+ + NADH + (2E)-Hexenoyl-[acp] -> NAD + Hexanoyl-ACP | cytosol | 1.3.1.9 | BJKHBEAE_00184 or BJKHBEAE_00287 or BJKHBEAE_00933 or BJKHBEAE_01531 or BJKHBEAE_02911 | -
hexanoyl-[acyl-carrier protein]:malonyl-[acyl-carrier-protein] C-acyltransferase (decarboxylating) | H+ + Hexanoyl-ACP + Malonyl-acyl-carrierprotein- -> CO2 + 3-oxooctanoyl-acp + ACP | cytosol | 2.3.1.179, 2.3.1.41 | BJKHBEAE_00184 or BJKHBEAE_00287 or BJKHBEAE_00933 or BJKHBEAE_00981 or BJKHBEAE_01364 or BJKHBEAE_01368 or BJKHBEAE_01531 | -
(3R)-3-Hydroxyoctanoyl-[acyl-carrier-protein]:NADP+ oxidoreductase | NADP + (R)-3-Hydroxyoctanoyl-[acyl-carrier protein] <-> H+ + NADPH + 3-oxooctanoyl-acp | cytosol | 1.1.1.100 | BJKHBEAE_00184 or BJKHBEAE_00287 or BJKHBEAE_00933 or BJKHBEAE_01366 or BJKHBEAE_01531 | -
Hexanoyl-[acyl-carrier protein]:oxoacyl- and enoyl-reducing and thioester-hydrolysing) | H+ + NADPH + (2E)-Hexenoyl-[acp] -> NADP + Hexanoyl-ACP | cytosol | 1.3.1.10, 1.3.1.104, 1.3.1.39 | BJKHBEAE_00184 or BJKHBEAE_00287 or BJKHBEAE_00933 or BJKHBEAE_01531 or BJKHBEAE_02911 | -
(3R)-3-Hydroxypalmitoyl-[acyl-carrier-protein] hydro-lyase | R-3-hydroxypalmitoyl-acyl-carrierprotein- <-> H2O + (2E)-Hexadecenoyl-[acp] | cytosol | 4.2.1.59 | BJKHBEAE_00184 or BJKHBEAE_00287 or BJKHBEAE_00449 or BJKHBEAE_00933 or BJKHBEAE_01531 or BJKHBEAE_01671 | -
Hexadecanoyl-[acyl-carrier protein]:malonyl-CoA C-acyltransferase(decarboxylating, oxoacyl- and enoyl-reducing) | H+ + NADH + (2E)-Hexadecenoyl-[acp] -> NAD + hexadecanoyl-acp | cytosol | 1.3.1.9 | BJKHBEAE_00184 or BJKHBEAE_00287 or BJKHBEAE_00933 or BJKHBEAE_01531 or BJKHBEAE_02911 | -
Hexadecanoyl-[acyl-carrier protein:malonyl-CoA C-acyltransferase(decarboxylating, oxoacyl- and enoyl-reducing and thioester-hydrolysing) | H+ + NADPH + (2E)-Hexadecenoyl-[acp] -> NADP + hexadecanoyl-acp | cytosol | 1.3.1.10, 1.3.1.104, 1.3.1.39 | BJKHBEAE_00184 or BJKHBEAE_00287 or BJKHBEAE_00933 or BJKHBEAE_01531 or BJKHBEAE_02911 | -
trans hexadecenoyl-[acp] reductase | H+ + NADH + (2E)-Hexadecenoyl-[acp] -> NAD + Palmitoyl-ACP | cytosol | 1.3.1.9 | BJKHBEAE_02911 | -
trans hexadecenoyl-[acp] reductase (NADPH, B-specific) | H+ + NADPH + (2E)-Hexadecenoyl-[acp] <-> NADP + Palmitoyl-ACP | cytosol | 1.3.1.10, 1.3.1.104, 1.3.1.39 | BJKHBEAE_02911 | -
(3R)-3-Hydroxybutanoyl-[acyl-carrier-protein] hydro-lyase | (R)-3-Hydroxyoctanoyl-[acyl-carrier protein] -> H2O + (2E)-Octenoyl-[acp] | cytosol | 4.2.1.59 | BJKHBEAE_00184 or BJKHBEAE_00287 or BJKHBEAE_00449 or BJKHBEAE_00933 or BJKHBEAE_01531 or BJKHBEAE_01671 | -
Octanoyl-[acyl-carrier protein]:malonyl-CoA C-acyltransferase(decarboxylating, oxoacyl- and enoyl-reducing) | H+ + NADH + (2E)-Octenoyl-[acp] -> NAD + Octanoyl-ACP | cytosol | 1.3.1.9 | BJKHBEAE_00184 or BJKHBEAE_00287 or BJKHBEAE_00933 or BJKHBEAE_01531 or BJKHBEAE_02911 | -
Octanoyl-[acyl-carrier protein]:malonyl-[acyl-carrier-protein] C-acyltransferase (decarboxylating) | H+ + Octanoyl-ACP + Malonyl-acyl-carrierprotein- -> CO2 + 3-oxodecanoyl-acp + ACP | cytosol | 2.3.1.179, 2.3.1.41 | BJKHBEAE_00184 or BJKHBEAE_00287 or BJKHBEAE_00933 or BJKHBEAE_00981 or BJKHBEAE_01364 or BJKHBEAE_01368 or BJKHBEAE_01531 | -
(3R)-3-Hydroxydecanoyl-[acyl-carrier-protein]:NADP+ oxidoreductase | H+ + NADPH + 3-oxodecanoyl-acp -> NADP + (R)-3-Hydroxydecanoyl-[acyl-carrier protein] | cytosol | 1.1.1.100 | BJKHBEAE_00184 or BJKHBEAE_00287 or BJKHBEAE_00933 or BJKHBEAE_01366 or BJKHBEAE_01531 | -
(3R)-3-Hydroxybutanoyl-[acyl-carrier-protein] hydro-lyase | (R)-3-Hydroxydecanoyl-[acyl-carrier protein] <-> H2O + (2E)-Decenoyl-[acp] | cytosol | 4.2.1.59 | BJKHBEAE_00184 or BJKHBEAE_00287 or BJKHBEAE_00449 or BJKHBEAE_00933 or BJKHBEAE_01531 or BJKHBEAE_01671 | -
Decanoyl-[acyl-carrier protein]:malonyl-CoA C-acyltransferase(decarboxylating, oxoacyl- and enoyl-reducing) | H+ + NADH + (2E)-Decenoyl-[acp] -> NAD + Decanoyl-ACP | cytosol | 1.3.1.9 | BJKHBEAE_00184 or BJKHBEAE_00287 or BJKHBEAE_00933 or BJKHBEAE_01531 or BJKHBEAE_02911 | -
Decanoyl-[acyl-carrier protein]:malonyl-[acyl-carrier-protein] C-acyltransferase (decarboxylating) | H+ + Decanoyl-ACP + Malonyl-acyl-carrierprotein- -> CO2 + 3-oxododecanoyl-acp + ACP | cytosol | 2.3.1.179, 2.3.1.41 | BJKHBEAE_00184 or BJKHBEAE_00287 or BJKHBEAE_00933 or BJKHBEAE_00981 or BJKHBEAE_01364 or BJKHBEAE_01368 or BJKHBEAE_01531 | -
(3R)-3-Hydroxydodecanoyl-[acyl-carrier-protein]:NADP+ oxidoreductase | NADP + D-3-Hydroxydodecanoyl-[acp] <-> H+ + NADPH + 3-oxododecanoyl-acp | cytosol | 1.1.1.100 | BJKHBEAE_00184 or BJKHBEAE_00287 or BJKHBEAE_00933 or BJKHBEAE_01366 or BJKHBEAE_01531 | -
fatty-acyl-ACP hydrolase | H2O + Decanoyl-ACP -> H+ + ACP + Decanoate | cytosol | 3.1.2.14 | BJKHBEAE_02559 | -
Decanoyl-[acyl-carrier protein]:malonyl-CoA C-acyltransferase(decarboxylating, oxoacyl- and enoyl-reducing and thioester-hydrolysing) | H+ + NADPH + (2E)-Decenoyl-[acp] -> NADP + Decanoyl-ACP | cytosol | 1.3.1.10, 1.3.1.104, 1.3.1.39 | BJKHBEAE_00184 or BJKHBEAE_00287 or BJKHBEAE_00933 or BJKHBEAE_01531 or BJKHBEAE_02911 | -
fatty-acyl-ACP hydrolase | H2O + Octanoyl-ACP -> H+ + ACP + octanoate | cytosol | 3.1.2.14 | BJKHBEAE_02559 | -
Octanoyl-[acyl-carrier protein]:malonyl-CoA C-acyltransferase(decarboxylating, oxoacyl- and enoyl-reducing and thioester-hydrolysing) | H+ + NADPH + (2E)-Octenoyl-[acp] -> NADP + Octanoyl-ACP | cytosol | 1.3.1.10, 1.3.1.104, 1.3.1.39 | BJKHBEAE_00184 or BJKHBEAE_00287 or BJKHBEAE_00933 or BJKHBEAE_01531 or BJKHBEAE_02911 | -
(3R)-3-Hydroxypalmitoyl-[acyl-carrier-protein] hydro-lyase | HMA <-> H2O + (2E)-Tetradecenoyl-[acp] | cytosol | 4.2.1.59 | BJKHBEAE_00184 or BJKHBEAE_00287 or BJKHBEAE_00449 or BJKHBEAE_00933 or BJKHBEAE_01531 or BJKHBEAE_01671 | -
Tetradecanoyl-[acyl-carrier protein]:malonyl-CoA C-acyltransferase(decarboxylating, oxoacyl- and enoyl-reducing) | H+ + NADH + (2E)-Tetradecenoyl-[acp] -> NAD + Myristoyl-ACP | cytosol | 1.3.1.9 | BJKHBEAE_00184 or BJKHBEAE_00287 or BJKHBEAE_00933 or BJKHBEAE_01531 or BJKHBEAE_02911 | -
Tetradecanoyl-[acyl-carrier protein]:malonyl-[acyl-carrier-protein] C-acyltransferase (decarboxylating) | H+ + Myristoyl-ACP + Malonyl-acyl-carrierprotein- -> CO2 + 3-oxohexadecanoyl-acp + ACP | cytosol | 2.3.1.179, 2.3.1.41 | BJKHBEAE_00184 or BJKHBEAE_00287 or BJKHBEAE_00933 or BJKHBEAE_00981 or BJKHBEAE_01364 or BJKHBEAE_01368 or BJKHBEAE_01531 | -
(3R)-3-Hydroxypalmitoyl-[acyl-carrier-protein]:NADP+ oxidoreductase | NADP + R-3-hydroxypalmitoyl-acyl-carrierprotein- <-> H+ + NADPH + 3-oxohexadecanoyl-acp | cytosol | 1.1.1.100 | BJKHBEAE_00184 or BJKHBEAE_00287 or BJKHBEAE_00933 or BJKHBEAE_01366 or BJKHBEAE_01531 | -
fatty-acyl-ACP hydrolase | H2O + Myristoyl-ACP -> H+ + ACP + Myristic acid | cytosol | 3.1.2.14 | BJKHBEAE_02559 | -
Tetradecanoyl-[acyl-carrier protein]:malonyl-CoA C-acyltransferase(decarboxylating, oxoacyl- and enoyl-reducing and thioester-hydrolysing) | H+ + NADPH + (2E)-Tetradecenoyl-[acp] -> NADP + Myristoyl-ACP | cytosol | 1.3.1.10, 1.3.1.104, 1.3.1.39 | BJKHBEAE_00184 or BJKHBEAE_00287 or BJKHBEAE_00933 or BJKHBEAE_01531 or BJKHBEAE_02911 | -
(3R)-3-Hydroxybutanoyl-[acyl-carrier protein]:NADP+ oxidoreductase | NADP + (R)-3-Hydroxybutanoyl-[acyl-carrier protein] <-> H+ + NADPH + Acetoacetyl-ACP | cytosol | 1.1.1.100 | BJKHBEAE_00184 or BJKHBEAE_00287 or BJKHBEAE_00933 or BJKHBEAE_01366 or BJKHBEAE_01531 | -
Acyl-[acyl-carrier-protein]:malonyl-[acyl-carrier-protein] C-acyltransferase (decarboxylating) | H+ + Malonyl-acyl-carrierprotein- + Acetyl-ACP -> CO2 + Acetoacetyl-ACP + ACP | cytosol | 2.3.1.179, 2.3.1.41 | BJKHBEAE_00184 or BJKHBEAE_00287 or BJKHBEAE_00933 or BJKHBEAE_00981 or BJKHBEAE_01364 or BJKHBEAE_01368 or BJKHBEAE_01531 | -
Dodecanoyl-[acyl-carrier protein]: malonyl-CoA C-acyltransferase(decarboxylating, oxoacyl- and enoyl-reducing and thioester-hydrolysing) | H+ + NADPH + (2E)-Dodecenoyl-[acp] -> NADP + Dodecanoyl-ACP | cytosol | 1.3.1.10, 1.3.1.104, 1.3.1.39 | BJKHBEAE_00184 or BJKHBEAE_00287 or BJKHBEAE_00933 or BJKHBEAE_01531 or BJKHBEAE_02911 | -
4-methyl-3-oxo-hexanoyl-ACP:NADP+ oxidoreductase | H+ + NADPH + 4-methyl-3-oxo-hexanoyl-ACP <-> NADP + 4-methyl-3-hydroxy-hexanoyl-ACP | cytosol | 1.1.1.100 | BJKHBEAE_01366 | -
6-methyl-3-oxo-octanoyl-ACP:NADP+ oxidoreductase | H+ + NADPH + 6-methyl-3-oxo-octanoyl-ACP <-> NADP + 6-methyl-3-hydroxy-octanoyl-ACP | cytosol | 1.1.1.100 | BJKHBEAE_01366 | -
8-methyl-3-oxo-decanoyl-ACP:NADP+ oxidoreductase | H+ + NADPH + 8-methyl-3-oxo-decanoyl-ACP <-> NADP + 8-methyl-3-hydroxy-decanoyl-ACP | cytosol | 1.1.1.100 | BJKHBEAE_01366 | -
10-methyl-3-oxo-dodecanoyl-ACP:NADP+ oxidoreductase | H+ + NADPH + 10-methyl-3-oxo-dodecanoyl-ACP <-> NADP + 10-methyl-3-hydroxy-dodecanoyl-ACP | cytosol | 1.1.1.100 | BJKHBEAE_01366 | -
12-methyl-3-oxo-tetra-decanoyl-ACP:NADP+ oxidoreductase | H+ + NADPH + 12-methyl-3-oxo-tetra-decanoyl-ACP <-> NADP + 12-methyl-3-hydroxy-tetra-decanoyl-ACP | cytosol | 1.1.1.100 | BJKHBEAE_01366 | -
14-methyl-3-oxo-hexa-decanoyl-ACP:NADP+ oxidoreductase | H+ + NADPH + 14-methyl-3-oxo-hexa-decanoyl-ACP <-> NADP + 14-methyl-3-hydroxy-hexa-decanoyl-ACP | cytosol | 1.1.1.100 | BJKHBEAE_01366 | -
5-methyl-3-oxo-hexanoyl-ACP:NADP+ oxidoreductase | H+ + NADPH + 5-methyl-3-oxo-hexanoyl-ACP <-> NADP + 5-methyl-3-hydroxy-hexanoyl-ACP | cytosol | 1.1.1.100 | BJKHBEAE_01366 | -
7-methyl-3-oxo-octanoyl-ACP:NADP+ oxidoreductase | H+ + NADPH + 7-methyl-3-oxo-octanoyl-ACP <-> NADP + 7-methyl-3-hydroxy-octanoyl-ACP | cytosol | 1.1.1.100 | BJKHBEAE_01366 | -
9-methyl-3-oxo-decanoyl-ACP:NADP+ oxidoreductase | H+ + NADPH + 9-methyl-3-oxo-decanoyl-ACP <-> NADP + 9-methyl-3-hydroxy-decanoyl-ACP | cytosol | 1.1.1.100 | BJKHBEAE_01366 | -
11-methyl-3-oxo-dodecanoyl-ACP:NADP+ oxidoreductase | H+ + NADPH + 11-methyl-3-oxo-dodecanoyl-ACP <-> NADP + 11-methyl-3-hydroxy-dodecanoyl-ACP | cytosol | 1.1.1.100 | BJKHBEAE_01366 | -
13-methyl-3-oxo-tetra-decanoyl-ACP:NADP+ oxidoreductase | H+ + NADPH + 13-methyl-3-oxo-tetra-decanoyl-ACP <-> NADP + 13-methyl-3-hydroxy-tetra-decanoyl-ACP | cytosol | 1.1.1.100 | BJKHBEAE_01366 | -
15-methyl-3-oxo-hexa-decanoyl-ACP:NADP+ oxidoreductase | H+ + NADPH + 15-methyl-3-oxo-hexa-decanoyl-ACP <-> NADP + 15-methyl-3-hydroxy-hexa-decanoyl-ACP | cytosol | 1.1.1.100 | BJKHBEAE_01366 | -
4-methyl-3-oxo-pentanoyl-ACP:NADP+ oxidoreductase | H+ + NADPH + 4-methyl-3-oxo-pentanoyl-ACP <-> NADP + 4-methyl-3-hydroxy-pentanoyl-ACP | cytosol | 1.1.1.100 | BJKHBEAE_01366 | -
6-methyl-3-oxo-heptanoyl-ACP:NADP+ oxidoreductase | H+ + NADPH + 6-methyl-3-oxo-heptanoyl-ACP <-> NADP + 6-methyl-3-hydroxy-heptanoyl-ACP | cytosol | 1.1.1.100 | BJKHBEAE_01366 | -
8-methyl-3-oxo-nonanoyl-ACP:NADP+ oxidoreductase | H+ + NADPH + 8-methyl-3-oxo-nonanoyl-ACP <-> NADP + 8-methyl-3-hydroxy-nonanoyl-ACP | cytosol | 1.1.1.100 | BJKHBEAE_01366 | -
10-methyl-3-oxo-undecanoyl-ACP:NADP+ oxidoreductase | H+ + NADPH + 10-methyl-3-oxo-undecanoyl-ACP <-> NADP + 10-methyl-3-hydroxy-undecanoyl-ACP | cytosol | 1.1.1.100 | BJKHBEAE_01366 | -
12-methyl-3-oxo-tridecanoyl-ACP:NADP+ oxidoreductase | H+ + NADPH + 12-methyl-3-oxo-tridecanoyl-ACP <-> NADP + 12-methyl-3-hydroxy-tridecanoyl-ACP | cytosol | 1.1.1.100 | BJKHBEAE_01366 | -
14-methyl-3-oxo-pentadecanoyl-ACP:NADP+ oxidoreductase | H+ + NADPH + 14-methyl-3-oxo-pentadecanoyl-ACP <-> NADP + 14-methyl-3-hydroxy-pentadecanoyl-ACP | cytosol | 1.1.1.100 | BJKHBEAE_01366 | -
3-Hydroxyoctodecanoyl-ACP:NADP+ oxidoreductase | H+ + NADPH + 3-Oxooctodecanoyl-ACP <-> NADP + 3-Hydroxyoctodecanoyl-ACP | cytosol | 1.1.1.100 | BJKHBEAE_01366 | -
acyl-[acyl-carrier-protein]:NAD+ oxidoreductase | H+ + NADH + trans-2,3-Dehydroacyl-[acyl-carrier protein] -> NAD + Acyl-[acyl-carrier protein] | cytosol | 1.3.1.9 | BJKHBEAE_02911 | -
Acyl-[acyl-carrier protein]:NADP+ oxidoreductase (A-specific) | H+ + NADPH + trans-2,3-Dehydroacyl-[acyl-carrier protein] -> NADP + Acyl-[acyl-carrier protein] | cytosol | 1.3.1.10, 1.3.1.104, 1.3.1.39 | BJKHBEAE_02911 | -
(3R)-3-Hydroxypalmitoyl-[acyl-carrier protein] hydro-lyase | R-3-hydroxypalmitoyl-acyl-carrierprotein- <-> H2O + 2-Hexadecenoyl-[acyl-carrier protein] | cytosol | 4.2.1.59 | BJKHBEAE_00449 or BJKHBEAE_01671 | -
rxn07579 | H+ + NADH + (2E)-Octadecenoyl-[acp] -> NAD + Stearoyl-[acyl-carrier protein] | cytosol | 1.3.1.9 | BJKHBEAE_02911 | -
3-oxoacyl-[acyl-carrier-protein] reductase (n-C12:1) | H+ + NADPH + 3-oxo-cis-dodec-5-enoyl-[acyl-carrier protein] <-> NADP + (R)-3-hydroxy-cis-dodec-5-enoyl-[acyl-carrier protein] | cytosol | 1.1.1.100 | BJKHBEAE_01366 | -
3-hydroxyacyl-[acyl-carrier-protein] dehydratase (n-C12:1) | (R)-3-hydroxy-cis-dodec-5-enoyl-[acyl-carrier protein] -> H2O + trans-3-cis-5-dodecenoyl-[acyl-carrier protein] | cytosol | 4.2.1.59 | BJKHBEAE_00449 or BJKHBEAE_01671 | -
enoyl-[acyl-carrier-protein] reductase (NADH) (n-C12:1) | H+ + NADH + trans-3-cis-5-dodecenoyl-[acyl-carrier protein] <-> NAD + cis-dodec-5-enoyl-[acyl-carrier protein] | cytosol | 1.3.1.9 | BJKHBEAE_02911 | -
enoyl-[acyl-carrier-protein] reductase (NADPH) (n-C12:1) | H+ + NADPH + trans-3-cis-5-dodecenoyl-[acyl-carrier protein] <-> NADP + cis-dodec-5-enoyl-[acyl-carrier protein] | cytosol | 1.3.1.10, 1.3.1.104, 1.3.1.39 | BJKHBEAE_02911 | -
3-oxoacyl-[acyl-carrier-protein] reductase (n-C14:1) | H+ + NADPH + 3-oxo-cis-myristol-7-eoyl-[acyl-carrier protein] <-> NADP + (R)-3-hydroxy-cis-myristol-7-eoyl-[acyl-carrier protein] | cytosol | 1.1.1.100 | BJKHBEAE_01366 | -
3-hydroxyacyl-[acyl-carrier-protein] dehydratase (n-C14:1) | (R)-3-hydroxy-cis-myristol-7-eoyl-[acyl-carrier protein] -> H2O + trans-3-cis-7-myristoleoyl-[acyl-carrier protein] | cytosol | 4.2.1.59 | BJKHBEAE_00449 or BJKHBEAE_01671 | -
enoyl-[acyl-carrier-protein] reductase (NADH) (n-C14:1) | H+ + NADH + trans-3-cis-7-myristoleoyl-[acyl-carrier protein] <-> NAD + Tetradecenoyl-ACP | cytosol | 1.3.1.9 | BJKHBEAE_02911 | -
enoyl-[acyl-carrier-protein] reductase (NADPH) (n-C14:1) | H+ + NADPH + trans-3-cis-7-myristoleoyl-[acyl-carrier protein] <-> NADP + Tetradecenoyl-ACP | cytosol | 1.3.1.10, 1.3.1.104, 1.3.1.39 | BJKHBEAE_02911 | -
3-oxoacyl-[acyl-carrier-protein] reductase (n-C16:1) | H+ + NADPH + 3-oxo-cis-palm-9-eoyl-[acyl-carrier protein] <-> NADP + (R)-3-hydroxy-cis-palm-9-eoyl-[acyl-carrier protein] | cytosol | 1.1.1.100 | BJKHBEAE_01366 | -
3-hydroxyacyl-[acyl-carrier-protein] dehydratase (n-C16:1) | (R)-3-hydroxy-cis-palm-9-eoyl-[acyl-carrier protein] -> H2O + trans-3-cis-9-palmitoleoyl-[acyl-carrier protein] | cytosol | 4.2.1.59 | BJKHBEAE_00449 or BJKHBEAE_01671 | -
enoyl-[acyl-carrier-protein] reductase (NADH) (n-C16:1) | H+ + NADH + trans-3-cis-9-palmitoleoyl-[acyl-carrier protein] <-> NAD + Hexadecenoyl-ACP | cytosol | 1.3.1.9 | BJKHBEAE_02911 | -
enoyl-[acyl-carrier-protein] reductase (NADPH) (n-C16:1) | H+ + NADPH + trans-3-cis-9-palmitoleoyl-[acyl-carrier protein] <-> NADP + Hexadecenoyl-ACP | cytosol | 1.3.1.10, 1.3.1.104, 1.3.1.39 | BJKHBEAE_02911 | -
3-oxoacyl-[acyl-carrier-protein] reductase (n-C18:0) | H+ + NADPH + 3-Oxooctadecanoyl-[acyl-carrier protein] <-> NADP + R-3-Hydroxyoctadecanoyl-acyl-carrierprotein- | cytosol | 1.1.1.100 | BJKHBEAE_01366 | -
3-hydroxyacyl-[acyl-carrier-protein] dehydratase (n-C18:0) | R-3-Hydroxyoctadecanoyl-acyl-carrierprotein- -> H2O + trans-octadec-2-enoyl-[acyl-carrier protein] | cytosol | 4.2.1.59 | BJKHBEAE_00449 or BJKHBEAE_01671 | -
3-oxoacyl-[acyl-carrier-protein] reductase (n-C18:1) | H+ + NADPH + 3-oxo-cis-vacc-11-enoyl-[acyl-carrier protein] <-> NADP + (R)-3-hydroxy-cis-vacc-11-enoyl-[acyl-carrier protein] | cytosol | 1.1.1.100 | BJKHBEAE_01366 | -
3-hydroxyacyl-[acyl-carrier-protein] dehydratase (n-C18:1) | (R)-3-hydroxy-cis-vacc-11-enoyl-[acyl-carrier protein] -> H2O + trans-3-cis-11-vacceoyl-[acyl-carrier protein] | cytosol | 4.2.1.59 | BJKHBEAE_00449 or BJKHBEAE_01671 | -
enoyl-[acyl-carrier-protein] reductase (NADH) (n-C18:1) | H+ + NADH + trans-3-cis-11-vacceoyl-[acyl-carrier protein] <-> NAD + Octadecenoyl-ACP | cytosol | 1.3.1.9 | BJKHBEAE_02911 | -
enoyl-[acyl-carrier-protein] reductase (NADPH) (n-C18:1) | H+ + NADPH + trans-3-cis-11-vacceoyl-[acyl-carrier protein] <-> NADP + Octadecenoyl-ACP | cytosol | 1.3.1.10, 1.3.1.104, 1.3.1.39 | BJKHBEAE_02911 | -
fatty-acyl-ACP hydrolase | H2O + Octadecanoyl-ACP -> H+ + ACP + ocdca | cytosol | 3.1.2.14 | BJKHBEAE_02559 | -

Genes: BJKHBEAE_00475, BJKHBEAE_01739, BJKHBEAE_03046, BJKHBEAE_03640, BJKHBEAE_00184, BJKHBEAE_00287, BJKHBEAE_00933, BJKHBEAE_01531, BJKHBEAE_02911, BJKHBEAE_00449, BJKHBEAE_01671, BJKHBEAE_01366, BJKHBEAE_00981, BJKHBEAE_01364, BJKHBEAE_01368, BJKHBEAE_02549, BJKHBEAE_02559, BJKHBEAE_03895

Subsystem: anteiso-branched-chain fatty acid biosynthesis